One subsystem of Path2Models BMID000000141507, a genome-scale metabolic model of Sulfolobus islandicus (strain M.16.4 / Kamchatka #3): 18 reactions and 25 genes.
The model assigns no subsystems; reactions are grouped by the KEGG pathway of their KEGG reaction, so a group may be only a fragment of its pathway. Arrows are two-way because the pipeline did not curate directions.

- D-fructofuranose 1,6-bisphosphate(4-) ⇌ D-glyceraldehyde 3-phosphate + glycerone phosphate in the intracellular. D-fructose-1,6-bisphosphate D-glyceraldehyde-3-phosphate-lyase (glycerone-phosphate-forming) (EC 4.1.2.13), encoded by fbp [M164_1862] or M164_RS10755 [M164_2142] or MetaCyc_GI01_2224_MONOMER.
- glycerone phosphate ⇌ D-glyceraldehyde 3-phosphate in the intracellular. D-glyceraldehyde-3-phosphate aldose-ketose-isomerase (EC 5.3.1.1), encoded by tpiA [M164_2703] or MetaCyc_GI01_2793_MONOMER.
- H(+) + NADH(2-) + 3-phosphonato-D-glyceroyl phosphate(4-) ⇌ D-glyceraldehyde 3-phosphate + NAD(+) + phosphate in the intracellular. D-glyceraldehyde-3-phosphate:NAD+ oxidoreductase (phosphorylating) (EC 1.2.1.12, 1.2.1.13, 1.2.1.59), encoded by M164_RS07835 [M164_1578].
- H(+) + 3-phosphonato-D-glyceroyl phosphate(4-) + NADPH ⇌ NADP(+) + D-glyceraldehyde 3-phosphate + phosphate in the intracellular. D-glyceraldehyde-3-phosphate:NADP+ oxidoreductase (phosphorylating) (EC 1.2.1.13, 1.2.1.59), encoded by M164_RS07835 [M164_1578] or MetaCyc_GI01_1622_MONOMER.
- sedoheptulose 7-phosphate(2-) + D-glyceraldehyde 3-phosphate ⇌ D-xylulose 5-phosphate(2-) + D-ribose 5-phosphate in the intracellular. Sedoheptulose-7-phosphate:D-glyceraldehyde-3-phosphate glycolaldehyde transferase (EC 2.2.1.1), encoded by M164_RS09215 [M164_1848] or M164_RS09220 [M164_1849].
- D-ribulose 5-phosphate(2-) ⇌ D-ribose 5-phosphate in the intracellular. D-ribose-5-phosphate aldose-ketose-isomerase (EC 5.3.1.20, 5.3.1.6), encoded by rpiA [M164_1228] or MetaCyc_GI01_1255_MONOMER.
- D-xylulose 5-phosphate(2-) + D-erythrose 4-phosphate(2-) ⇌ D-glyceraldehyde 3-phosphate + beta-D-fructofuranose 6-phosphate(2-) in the intracellular. D-Fructose 6-phosphate:D-glyceraldehyde-3-phosphate glycolaldehyde transferase (EC 2.2.1.1), encoded by M164_RS09215 [M164_1848] or M164_RS09220 [M164_1849].
- H2O + D-fructofuranose 1,6-bisphosphate(4-) ⇌ beta-D-fructofuranose 6-phosphate(2-) + phosphate in the intracellular. D-Fructose-1,6-bisphosphate 1-phosphohydrolase (EC 3.1.3.11), encoded by fbp [M164_1862].
- H(+) + oxaloacetate + NADPH ⇌ NADP(+) + (S)-malate in the intracellular. (S)-malate:NADP+ oxidoreductase (EC 1.1.1.299, 1.1.1.82), encoded by M164_RS13530 [M164_2710] or MetaCyc_GI01_475_MONOMER or MetaCyc_GI01_2800_MONOMER.
- H(+) + NADH(2-) + oxaloacetate ⇌ NAD(+) + (S)-malate in the intracellular. (S)-malate:NAD+ oxidoreductase (EC 1.1.1.299, 1.1.1.37, 1.1.1.38), encoded by M164_RS13530 [M164_2710] or MetaCyc_GI01_1625_MONOMER.
- NAD(+) + (S)-malate ⇌ NADH(2-) + CO(2) + pyruvate in the intracellular. (S)-malate:NAD+ oxidoreductase (decarboxylating) (EC 1.1.1.38, 1.1.1.39, 1.1.1.40, 4.1.1.3), encoded by M164_RS12210 [M164_2444] or MetaCyc_GI01_475_MONOMER or MetaCyc_GI01_2800_MONOMER.
- H(+) + oxaloacetate + phosphate ⇌ CO(2) + H2O + phosphoenolpyruvate in the intracellular. phosphate:oxaloacetate carboxy-lyase (adding phosphate;phosphoenolpyruvate-forming) (EC 4.1.1.31), encoded by ppcA [M164_0069] or M164_RS02115 [M164_0433].
- CO(2) + ADP + phosphoenolpyruvate ⇌ ATP + oxaloacetate in the intracellular. ATP:oxaloacetate carboxy-lyase (transphosphorylating;phosphoenolpyruvate-forming) (EC 4.1.1.49), encoded by ppcA [M164_0069] or M164_RS02115 [M164_0433] or MetaCyc_GI01_69_MONOMER or MetaCyc_GI01_629_MONOMER.
- oxaloacetate + L-glutamate ⇌ 2-oxoglutarate + L-aspartate(1-) in the intracellular. L-Aspartate:2-oxoglutarate aminotransferase (EC 2.6.1.1), encoded by M164_RS06455 [M164_1308] or MetaCyc_GI01_1339_MONOMER.
- pyruvate + L-glutamate ⇌ 2-oxoglutarate + L-alanine zwitterion in the intracellular. L-Alanine:2-oxoglutarate aminotransferase (EC 2.6.1.2), encoded by M164_RS06455 [M164_1308].
- CO(2) + pyruvate + NADPH ⇌ NADP(+) + (S)-malate in the intracellular. (S)-Malate:NADP+ oxidoreductase(oxaloacetate-decarboxylating) (EC 1.1.1.38, 1.1.1.39, 1.1.1.40, 4.1.1.3), encoded by MetaCyc_GI01_475_MONOMER or MetaCyc_GI01_2800_MONOMER or MetaCyc_GI01_2530_MONOMER.
- D-erythrose 4-phosphate(2-) + glycerone phosphate ⇌ sedoheptulose 1,7-bisphosphate(4-) in the intracellular. Sedoheptulose 1,7-bisphosphate D-glyceraldehyde-3-phosphate-lyase (EC 4.1.2.-, 4.1.2.13), encoded by fbp [M164_1862] or M164_RS10755 [M164_2142].
- 3-phosphonato-D-glyceroyl phosphate(4-) + ADP ⇌ 3-phospho-D-glycerate + ATP in the intracellular. ATP:3-phospho-D-glycerate 1-phosphotransferase (EC 2.7.2.3), encoded by M164_RS07830 [M164_1577] or MetaCyc_GI01_1621_MONOMER.

Genes: fbp, M164_RS10755, MetaCyc_GI01_2224_MONOMER, tpiA, MetaCyc_GI01_2793_MONOMER, M164_RS07830, MetaCyc_GI01_1621_MONOMER, M164_RS07835, MetaCyc_GI01_1622_MONOMER, M164_RS13530, MetaCyc_GI01_1625_MONOMER, M164_RS09215, M164_RS09220, rpiA, MetaCyc_GI01_1255_MONOMER, M164_RS06455, MetaCyc_GI01_1339_MONOMER, ppcA, M164_RS02115, M164_RS12210, MetaCyc_GI01_475_MONOMER, MetaCyc_GI01_2800_MONOMER, MetaCyc_GI01_69_MONOMER, MetaCyc_GI01_629_MONOMER, MetaCyc_GI01_2530_MONOMER

Subsystem: Carbon fixation in photosynthetic organisms